Sulfur metabolism - Corynebacterium pseudotuberculosis C231
KEGG pathway cpq00920
Organism: Corynebacterium pseudotuberculosis C231 (Prokaryotes > Bacteria > Actinomycetota > Corynebacterium)
Projected from a reference pathway through KEGG orthologs, so not all of it need apply to this organism.
Class: Metabolism > Energy metabolism

Sulfur is an essential element for life and the metabolism of organic sulfur compounds plays an important role in the global sulfur cycle. Sulfur occurs in various oxidation states ranging from +6 in sulfate to -2 in sulfide (H2S). Sulfate reduction can occur in both an energy consuming assimilatory pathway and an energy producing dissimilatory pathway. The assimilatory pathway, which is found in a wide range of organisms, produces reduced sulfur compounds for the biosynthesis of S-containing amino acids and does not lead to direct excretion of sulfide. In the dissimilatory pathway, which is restricted to obligatory anaerobic bacterial and archaeal lineages, sulfate (or sulfur) is the terminal electron acceptor of the respiratory chain producing large quantities of inorganic sulfide. Both pathways start from the activation of sulfate by reaction with ATP to form adenylyl sulfate (APS). In the assimilatory pathway APS is converted to 3'-phosphoadenylyl sulfate (PAPS) and then reduced to sulfite, and sulfite is further reduced to sulfide by the assimilatory sulfite reductase. In the dissimilatory pathway APS is directly reduced to sulfite, and sulfite is further reduced to sulfide by the dissimilatory sulfite reductase. The capacity for oxidation of sulfur is quite widespread among bacteria and archaea, comprising phototrophs and chemolithoautotrophs. The SOX (sulfur-oxidation) system is a well-known sulfur oxidation pathway and is found in both photosynthetic and non-photosynthetic sulfur-oxidizing bacteria. Green sulfur bacteria and purple sulfur bacteria carry out anoxygenic photosynthesis with reduced sulfur compounds such as sulfide and elemental sulfur, as well as thiosulfate (in some species with the SOX system), as the electron donor for photoautotrophic growth. In some chemolithoautotrophic sulfur oxidizers (such as Thiobacillus denitrificans), it has been suggested that dissimilatory sulfur reduction enzymes operate in the reverse direction, forming a sulfur oxidation pathway from sulfite to APS and then to sulfate.

## Cysteine biosynthesis, serine => cysteine (module M00021, complete in this genome)
1) L-Serine => O-Acetyl-L-serine. L-Serine + Acetyl-CoA <=> O-Acetyl-L-serine + CoA (R00586, EC 2.3.1.30). Catalysed by serine O-acetyltransferase: cysE (CPC231_08585).
2) O-Acetyl-L-serine + Hydrogen sulfide => L-Cysteine. O-Acetyl-L-serine + Hydrogen sulfide <=> L-Cysteine + Acetate (R00897, EC 2.5.1.47). Catalysed by cysteine synthase: cysK (CPC231_08580).

## Further reactions
- 3'-Phosphoadenylyl sulfate => Adenylyl sulfate. 3'-Phosphoadenylyl sulfate + H2O <=> Adenylyl sulfate + Orthophosphate (R00508, EC 3.1.3.7). Catalysed by 3'(2'), 5'-bisphosphate nucleotidase: CPC231_03190; bifunctional oligoribonuclease and PAP phosphatase NrnA: CPC231_06450.
- Thiosulfate => Sulfite. Thiosulfate + Cyanide ion <=> Sulfite + Thiocyanate (R01931, EC 2.8.1.1). Catalysed by thiosulfate/3-mercaptopyruvate sulfurtransferase: CPC231_02425.
- Alkanesulfonate => Sulfite. Alkanesulfonate + Reduced FMN + Oxygen <=> Aldehyde + FMN + Sulfite + H2O (R07210, EC 1.14.14.5). Catalysed by FMN reductase: CPC231_05840, CPC231_06260.
- Methanesulfonic acid => Sulfite. Methanesulfonic acid + Reduced FMN + Oxygen <=> FMN + Sulfite + H2O + Formaldehyde (R10206, EC 1.14.14.34, 1.14.14.5). Catalysed by FMN reductase: CPC231_05840, CPC231_06260.

## Modules complete in this genome
- Cysteine biosynthesis, serine => cysteine (M00021)
